Folate Metabolism in Escherichia coli str. K-12 substr. MG1655
Subsystem of iDJ1518 (MetaSys-LISBP/ethanolamine_metabolism), a genome-scale metabolic model of Escherichia coli str. K-12 substr. MG1655. It holds 9 reactions and 10 genes.
The model file names no subsystems; reactions are grouped by the subsystem or pathway that their identifiers have in BiGG, VMH, KEGG or MetaCyc, so a group may be only a fragment of its pathway.

- Glycolaldehyde + H2O + NAD+ → Glycolate + 2 H+ + NADH in the cytosol. Glycolaldehyde dehydrogenase (EC 1.2.1.21), encoded by aldA [b1415].
- 5-Formyltetrahydrofolate + H+ → H2O + 5,10-Methenyltetrahydrofolate in the cytosol. Aminomethyltransferase (EC 2.1.2.10), encoded by fau [b2912].
- H2O + 5,10-Methenyltetrahydrofolate ⇌ 10-Formyltetrahydrofolate + H+ in the cytosol. Methenyltetrahydrofolate cyclohydrolase (EC 1.5.1.15, 3.5.4.9), encoded by folD [b0529].
- 10-Formyltetrahydrofolate + H2O → Formate + H+ + 5,6,7,8-Tetrahydrofolate in the cytosol. Formyltetrahydrofolate deformylase (EC 3.5.1.10), encoded by purU [b1232].
- ATP + Formate + 5,6,7,8-Tetrahydrofolate → 10-Formyltetrahydrofolate + ADP + Phosphate in the cytosol. Formate-tetrahydrofolate ligase (EC 6.3.4.3), no gene assigned.
- Glycine + NAD+ + 5,6,7,8-Tetrahydrofolate → CO2 + 5,10-Methylenetetrahydrofolate + NADH + Ammonium in the cytosol. Glycine Cleavage System (EC 1.4.4.2, 1.8.1.4, 2.1.2.10), encoded by gcvH [b2904] and gcvP [b2903] and lpd [b0116] and gcvT [b2905].
- 5,10-Methylenetetrahydrofolate + NADP+ ⇌ 5,10-Methenyltetrahydrofolate + NADPH in the cytosol. Methylenetetrahydrofolate dehydrogenase (NADP) (EC 1.5.1.5), encoded by folD [b0529].
- H2O + 5,10-Methenyltetrahydrofolate → 5-Formyltetrahydrofolate + H+ in the cytosol. Tetrahydrofolate aminomethyltransferase (EC 2.1.2.10), encoded by glyA [b2551].
- 2 H+ + 5,10-Methylenetetrahydrofolate + NADH → 5-Methyltetrahydrofolate + NAD+ in the cytosol. 5,10-methylenetetrahydrofolate reductase (NADH) (EC 1.5.1.20), encoded by metF [b3941].

Genes: fau, purU, aldA, gcvH, gcvP, lpd, gcvT, folD, metF, glyA